SRR9222348.asm1 (Gibbons-Lab/2021_microbiome_course_data): Xylan Metabolism
Organism: an organism or community that the file does not name
4 reactions and 1 gene.
The model file names no subsystems; reactions are grouped by the subsystem or pathway that their identifiers have in BiGG, VMH, KEGG or MetaCyc, so a group may be only a fragment of its pathway.

reaction | equation | compartment | EC | gene rule | PMID
GLCURS1: Alpha-glucuronidase, de-branching xylan | H2O + Xylan (4 backbone units, 1 glcur side chain) <-> D-Glucuronate + Xylotetraose | cytosol | - | - | -
XYLOS1: Exo-xylosidase | 3 H2O + Xylotetraose <-> 4 D-Xylose | cytosol | - | k141_1171_106 | -
XYLOS2: Exo-xylosidase | 2 H2O + Xylotriose <-> 3 D-Xylose | cytosol | - | k141_1171_106 | -
XYLOS3: Exo-xylosidase | H2O + Xylobiose <-> 2 D-Xylose | cytosol | - | k141_1171_106 | -